One subsystem of Genome-scale model of Yarrowia lipolytica W29 (yhong075-sketch/iyali26_gem), a genome-scale metabolic model of Yarrowia lipolytica: 4 reactions and 3 genes.

reaction | equation | compartment | EC | gene rule | PMID
GDP-mannose antiport | GDP-alpha-D-mannose [cytoplasm] + GMP [Golgi apparatus] -> GMP [cytoplasm] + GDP-alpha-D-mannose [Golgi apparatus] | several | - | COBRAProtein767 | -
1D-myo-inositol 1-phosphate transport | 1D-myo-inositol 1-phosphate [cytoplasm] <-> 1D-myo-inositol 1-phosphate [Golgi apparatus] | several | - | - | -
phosphatidylcholine transport | phosphatidylcholine [Golgi apparatus] <-> phosphatidylcholine [cytoplasm] | several | - | YALI1_E05004g | -
UDP-D-galactose transport | UDP-D-galactose [cytoplasm] -> UDP-D-galactose [Golgi apparatus] | several | - | COBRAProtein995 | -

Subsystem: Transport, golgi